Pathway: 2-Oxocarboxylic acid metabolism - Dehalococcoides mccartyi VS
KEGG pathway dev01210
Organism: Dehalococcoides mccartyi VS (Prokaryotes > Bacteria > Chloroflexota > Dehalococcoides)
The steps and any description are KEGG's general ones. This genome's genes are matched to them by orthology.
Class: Pathway map

2-Oxocarboxylic acids, also called 2-oxo acids and alpha-keto acids, are the most elementary set of metabolites that includes pyruvate (2-oxopropanoate), 2-oxobutanoate, oxaloacetate (2-oxosuccinate) and 2-oxoglutarate. This diagram illustrates the architecture of chain extension and modification reaction modules for 2-oxocarboxylic acids. The chain extension module RM001 is a tricarboxylic pathway where acetyl-CoA derived carbon is used to extend the chain length by one. The chain modification modules RM002 (including RM032) and RM033, together with a reductive amination step (RC00006 or RC00036), generate basic and branched-chain amino acids, respectively. The modification module RM030 is used in the biosynthesis of glucosinolates, a class of plant secondary metabolites, for conversion to oxime followed by addition of thio-glucose moiety. Furthermore, the chain extension from 2-oxoadipate to 2-oxosuberate is followed by coenzyme B biosynthesis in methonogenic archaea.

## Valine/isoleucine biosynthesis, pyruvate => valine / 2-oxobutanoate => isoleucine (module M00019, complete in this genome)
1. Pyruvate => (S)-2-Acetolactate. (S)-2-Acetolactate + CO2 <=> 2 Pyruvate (R00226, EC 2.2.1.6). Catalysed by acetolactate synthase I/II/III large subunit: ilvB (DhcVS_737); acetolactate synthase I/III small subunit: ilvH (DhcVS_736).
2. (S)-2-Acetolactate <=> 3-Hydroxy-3-methyl-2-oxobutanoic acid (R05071, EC 1.1.1.86). Catalysed by ketol-acid reductoisomerase: ilvC (DhcVS_735).
3. 3-Hydroxy-3-methyl-2-oxobutanoic acid => (R)-2,3-Dihydroxy-3-methylbutanoate. (R)-2,3-Dihydroxy-3-methylbutanoate + NADP+ <=> 3-Hydroxy-3-methyl-2-oxobutanoic acid + NADPH + H+ (R04440, EC 1.1.1.86). Catalysed by ketol-acid reductoisomerase: ilvC.
Alternative to steps 2-3: (S)-2-Acetolactate => (R)-2,3-Dihydroxy-3-methylbutanoate. (R)-2,3-Dihydroxy-3-methylbutanoate + NADP+ <=> (S)-2-Acetolactate + NADPH + H+ (R04439, EC 1.1.1.86). Catalysed by ketol-acid reductoisomerase: ilvC.
4. (R)-2,3-Dihydroxy-3-methylbutanoate => 3-Methyl-2-oxobutanoic acid. (R)-2,3-Dihydroxy-3-methylbutanoate <=> 3-Methyl-2-oxobutanoic acid + H2O (R04441, EC 4.2.1.9). Catalysed by dihydroxy-acid dehydratase: ilvD (DhcVS_738).
5. 3-Methyl-2-oxobutanoic acid <=> L-Valine. L-Valine + 2-Oxoglutarate <=> 3-Methyl-2-oxobutanoic acid + L-Glutamate (R01214, EC 2.6.1.42). Catalysed by branched-chain amino acid aminotransferase: ilvE (DhcVS_9).
6. New starting compound: 2-Oxobutanoate => (S)-2-Aceto-2-hydroxybutanoate. Pyruvate + 2-Oxobutanoate <=> (S)-2-Aceto-2-hydroxybutanoate + CO2 (R08648, EC 2.2.1.6). Catalysed by acetolactate synthase I/II/III large subunit: ilvB; acetolactate synthase I/III small subunit: ilvH.
7. (S)-2-Aceto-2-hydroxybutanoate <=> (R)-3-Hydroxy-3-methyl-2-oxopentanoate (R05069, EC 1.1.1.86). Catalysed by ketol-acid reductoisomerase: ilvC.
8. (R)-3-Hydroxy-3-methyl-2-oxopentanoate => (R)-2,3-Dihydroxy-3-methylpentanoate. (R)-2,3-Dihydroxy-3-methylpentanoate + NADP+ <=> (R)-3-Hydroxy-3-methyl-2-oxopentanoate + NADPH + H+ (R05068, EC 1.1.1.86). Catalysed by ketol-acid reductoisomerase: ilvC.
9. (R)-2,3-Dihydroxy-3-methylpentanoate => (S)-3-Methyl-2-oxopentanoic acid. (R)-2,3-Dihydroxy-3-methylpentanoate <=> (S)-3-Methyl-2-oxopentanoic acid + H2O (R05070, EC 4.2.1.9). Catalysed by dihydroxy-acid dehydratase: ilvD.
10. (S)-3-Methyl-2-oxopentanoic acid <=> L-Isoleucine. L-Isoleucine + 2-Oxoglutarate <=> (S)-3-Methyl-2-oxopentanoic acid + L-Glutamate (R02199, EC 2.6.1.42). Catalysed by branched-chain amino acid aminotransferase: ilvE.

## Ornithine biosynthesis, glutamate => ornithine (module M00028, complete in this genome)
1. L-Glutamate => N-Acetyl-L-glutamate. Acetyl-CoA + L-Glutamate <=> CoA + N-Acetyl-L-glutamate (R00259, EC 2.3.1.1). Catalysed by amino-acid N-acetyltransferase: DhcVS_399; glutamate N-acetyltransferase / amino-acid N-acetyltransferase: argJ (DhcVS_1039).
2. N-Acetyl-L-glutamate => N-Acetyl-L-glutamate 5-phosphate. ATP + N-Acetyl-L-glutamate <=> ADP + N-Acetyl-L-glutamate 5-phosphate (R02649, EC 2.7.2.8). Catalysed by acetylglutamate kinase: argB (DhcVS_1040).
3. N-Acetyl-L-glutamate 5-phosphate => N-Acetyl-L-glutamate 5-semialdehyde. N-Acetyl-L-glutamate 5-semialdehyde + Orthophosphate + NADP+ <=> N-Acetyl-L-glutamate 5-phosphate + NADPH + H+ (R03443, EC 1.2.1.38). Catalysed by N-acetyl-gamma-glutamyl-phosphate reductase: argC (DhcVS_1508).
4. N-Acetyl-L-glutamate 5-semialdehyde => N-Acetylornithine. N-Acetylornithine + 2-Oxoglutarate <=> N-Acetyl-L-glutamate 5-semialdehyde + L-Glutamate (R02283, EC 2.6.1.11). Catalysed by acetylornithine/N-succinyldiaminopimelate aminotransferase: argD (DhcVS_1041).
5. N-Acetylornithine => L-Ornithine. N-Acetylornithine + L-Glutamate <=> L-Ornithine + N-Acetyl-L-glutamate (R02282, EC 2.3.1.35). Catalysed by glutamate N-acetyltransferase / amino-acid N-acetyltransferase: argJ.

## Leucine biosynthesis, 2-oxoisovalerate => 2-oxoisocaproate (module M00432, complete in this genome)
1. 3-Methyl-2-oxobutanoic acid + Acetyl-CoA => alpha-Isopropylmalate. alpha-Isopropylmalate + CoA <=> Acetyl-CoA + 3-Methyl-2-oxobutanoic acid + H2O (R01213, EC 2.3.3.13). Catalysed by 2-isopropylmalate synthase: leuA1 (DhcVS_729), leuA2 (DhcVS_734).
2. alpha-Isopropylmalate => (2R,3S)-3-Isopropylmalate. alpha-Isopropylmalate <=> 2-Isopropylmaleate + H2O (R03968, EC 4.2.1.33). Catalysed by 3-isopropylmalate/(R)-2-methylmalate dehydratase large subunit: DhcVS_390, leuC (DhcVS_732); 3-isopropylmalate/(R)-2-methylmalate dehydratase small subunit: DhcVS_391, leuD (DhcVS_731). Then: (2R,3S)-3-Isopropylmalate <=> 2-Isopropylmaleate + H2O (R04001, EC 4.2.1.33). Catalysed by 3-isopropylmalate/(R)-2-methylmalate dehydratase large subunit: DhcVS_390, leuC; 3-isopropylmalate/(R)-2-methylmalate dehydratase small subunit: DhcVS_391, leuD.
3. (2R,3S)-3-Isopropylmalate => 4-Methyl-2-oxopentanoate. (2R,3S)-3-Isopropylmalate + NAD+ <=> (2S)-2-Isopropyl-3-oxosuccinate + NADH + H+ (R04426, EC 1.1.1.85). Catalysed by 3-isopropylmalate dehydrogenase: leuB (DhcVS_730). Then: 4-Methyl-2-oxopentanoate + CO2 <=> (2S)-2-Isopropyl-3-oxosuccinate (R01652). Non-enzymatic.

## Isoleucine biosynthesis, pyruvate => 2-oxobutanoate (module M00535, partly present)
1. Pyruvate => (R)-2-Methylmalate. Reaction R07399. No gene is listed for this step.
2. (R)-2-Methylmalate => 2-Methylmaleate. (R)-2-Methylmalate <=> 2-Methylmaleate + H2O (R03896, EC 4.2.1.35). Catalysed by 3-isopropylmalate/(R)-2-methylmalate dehydratase large subunit: DhcVS_390, leuC; 3-isopropylmalate/(R)-2-methylmalate dehydratase small subunit: DhcVS_391, leuD.
3. 2-Methylmaleate => D-erythro-3-Methylmalate. 2-Methylmaleate + H2O <=> D-erythro-3-Methylmalate (R03898, EC 4.2.1.35). Catalysed by 3-isopropylmalate/(R)-2-methylmalate dehydratase large subunit: DhcVS_390, leuC; 3-isopropylmalate/(R)-2-methylmalate dehydratase small subunit: DhcVS_391, leuD.
4. D-erythro-3-Methylmalate => 2-Oxobutanoate. 2-Oxobutanoate + CO2 + NADH + H+ <=> D-erythro-3-Methylmalate + NAD+ (R00994, EC 1.1.1.85). Catalysed by 3-isopropylmalate dehydrogenase: leuB.

## Citrate cycle, first carbon oxidation, oxaloacetate => 2-oxoglutarate (module M00010, partly present)
1. Oxaloacetate + Acetyl-CoA => Citrate. Citrate + CoA <=> Acetyl-CoA + H2O + Oxaloacetate (R00351, EC 2.3.3.3). Catalysed by citrate (Re)-synthase: DhcVS_1496.
2. Citrate => Isocitrate. Reaction R01325 then R01900 or R01324. No gene is listed for this step.
3. Isocitrate => 2-Oxoglutarate. Isocitrate + NAD+ <=> 2-Oxoglutarate + CO2 + NADH + H+ (R00709, EC 1.1.1.41). Catalysed by isocitrate dehydrogenase (NAD+): DhcVS_392.

## Further reactions
L-Aspartate => 4-Phospho-L-aspartate. ATP + L-Aspartate <=> ADP + 4-Phospho-L-aspartate (R00480, EC 2.7.2.4). Catalysed by aspartate kinase: aspK (DhcVS_1515).
4-Phospho-L-aspartate => L-Aspartate 4-semialdehyde. L-Aspartate 4-semialdehyde + Orthophosphate + NADP+ <=> 4-Phospho-L-aspartate + NADPH + H+ (R02291, EC 1.2.1.11). Catalysed by aspartate-semialdehyde dehydrogenase: asd (DhcVS_845).
Pyruvate => Acetyl-CoA. 2 Reduced ferredoxin + Acetyl-CoA + CO2 + 2 H+ <=> 2 Oxidized ferredoxin + Pyruvate + CoA (R01196, EC 1.2.7.1). Catalysed by pyruvate ferredoxin oxidoreductase alpha subunit: porA (DhcVS_632); pyruvate ferredoxin oxidoreductase beta subunit: porB (DhcVS_633); pyruvate ferredoxin oxidoreductase delta subunit: porD (DhcVS_631); pyruvate ferredoxin oxidoreductase gamma subunit: porG (DhcVS_630).
2-Oxobutanoate => Propanoyl-CoA. 2 Oxidized ferredoxin + 2-Oxobutanoate + CoA <=> 2 Reduced ferredoxin + Propanoyl-CoA + CO2 + 2 H+ (R01199, EC 1.2.7.1). Catalysed by pyruvate ferredoxin oxidoreductase alpha subunit: porA; pyruvate ferredoxin oxidoreductase beta subunit: porB; pyruvate ferredoxin oxidoreductase delta subunit: porD; pyruvate ferredoxin oxidoreductase gamma subunit: porG.
2-Oxobutanoate <=> (S)-2-Aminobutanoate. (S)-2-Aminobutanoate + 2-Oxoglutarate <=> 2-Oxobutanoate + L-Glutamate (R10991, EC 2.6.1.42). Catalysed by branched-chain amino acid aminotransferase: ilvE.
alpha-Isopropylmalate => (2R,3S)-3-Isopropylmalate. (2R,3S)-3-Isopropylmalate <=> alpha-Isopropylmalate (R10170, EC 4.2.1.33). Catalysed by 3-isopropylmalate/(R)-2-methylmalate dehydratase large subunit: DhcVS_390, leuC; 3-isopropylmalate/(R)-2-methylmalate dehydratase small subunit: DhcVS_391, leuD.
(2R,3S)-3-Isopropylmalate => 4-Methyl-2-oxopentanoate. (2R,3S)-3-Isopropylmalate + NAD+ <=> 4-Methyl-2-oxopentanoate + CO2 + NADH + H+ (R10052, EC 1.1.1.85). Catalysed by 3-isopropylmalate dehydrogenase: leuB.
4-Methyl-2-oxopentanoate <=> L-Leucine. L-Leucine + 2-Oxoglutarate <=> 4-Methyl-2-oxopentanoate + L-Glutamate (R01090, EC 2.6.1.42). Catalysed by branched-chain amino acid aminotransferase: ilvE.
2-(2'-Methylthio)ethylmalic acid <=> 3-(2'-Methylthio)ethylmalic acid (R08620, EC 4.2.1.170). Catalysed by 3-isopropylmalate/(R)-2-methylmalate dehydratase large subunit: DhcVS_390, leuC.
Links 2-Oxo-5-methylthiopentanoic acid and Homomethionine. 2-Oxo-5-methylthiopentanoic acid + L-Amino acid <=> Homomethionine + 2-Oxo acid (R08622, EC 2.6.1.-). Catalysed by branched-chain amino acid aminotransferase: ilvE.
2-(3'-Methylthio)propylmalic acid <=> 3-(3'-Methylthio)propylmalic acid (R08624, EC 4.2.1.170). Catalysed by 3-isopropylmalate/(R)-2-methylmalate dehydratase large subunit: DhcVS_390, leuC.
Links 2-Oxo-6-methylthiohexanoic acid and Dihomomethionine. 2-Oxo-6-methylthiohexanoic acid + L-Amino acid <=> Dihomomethionine + 2-Oxo acid (R08626, EC 2.6.1.-). Catalysed by branched-chain amino acid aminotransferase: ilvE.
2-(4'-Methylthio)butylmalic acid <=> 3-(4'-Methylthio)butylmalic acid (R08628, EC 4.2.1.170). Catalysed by 3-isopropylmalate/(R)-2-methylmalate dehydratase large subunit: DhcVS_390, leuC.
2-(5'-Methylthio)pentylmalic acid <=> 3-(5'-Methylthio)pentylmalic acid (R08634, EC 4.2.1.170). Catalysed by 3-isopropylmalate/(R)-2-methylmalate dehydratase large subunit: DhcVS_390, leuC.
2-(6'-Methylthio)hexylmalic acid <=> 3-(6'-Methylthio)hexylmalic acid (R08641, EC 4.2.1.170). Catalysed by 3-isopropylmalate/(R)-2-methylmalate dehydratase large subunit: DhcVS_390, leuC.
2-(7'-Methylthio)heptylmalic acid <=> 3-(7'-Methylthio)heptylmalic acid (R08645, EC 4.2.1.170). Catalysed by 3-isopropylmalate/(R)-2-methylmalate dehydratase large subunit: DhcVS_390, leuC.

## Modules complete in this genome
Valine/isoleucine biosynthesis, pyruvate => valine / 2-oxobutanoate => isoleucine (M00019)
Ornithine biosynthesis, glutamate => ornithine (M00028)
Leucine biosynthesis, 2-oxoisovalerate => 2-oxoisocaproate (M00432)
Pyruvate oxidation, pyruvate => acetyl-CoA (M00307)
